Protein processing in endoplasmic reticulum - Pantoea sp. PSNIH2
KEGG pathway panp04141
Organism: Pantoea sp. PSNIH2 (Prokaryotes > Bacteria > Enterobacteria > Pantoea)
Genes are placed on KEGG's reference pathway by orthology. The organism may not use every step.
Class: Genetic Information Processing > Folding, sorting and degradation

The endoplasmic reticulum (ER) is a subcellular organelle where proteins are folded with the help of lumenal chaperones. Newly synthesized peptides enter the ER via the sec61 pore and are glycosylated. Correctly folded proteins are packaged into transport vesicles that shuttle them to the Golgi complex. Misfolded proteins are retained within the ER lumen in complex with molecular chaperones. Proteins that are terminally misfolded bind to BiP and are directed toward degradation through the proteasome in a process called ER-associated degradation (ERAD). Accumulation of misfolded proteins in the ER causes ER stress and activates a signaling pathway called the unfolded protein response (UPR). In certain severe situations, however, the protective mechanisms activated by the UPR are not sufficient to restore normal ER function and cells die by apoptosis.

## Genes
PSNIH2_12530: heat shock protein 90 [K04079]
PSNIH2_06925: heat-shock protein Hsp20 [K13993]
PSNIH2_06945: heat-shock protein Hsp20 [K13993]
